Organism: Homo sapiens
Category: Metabolic

Summary:
A triglyceride (TG, triacylglycerol, TAG, or triacylglyceride) is an ester derived from glycerol and three fatty acids. Triglycerides are the main constituents of body fat in humans and other animals, as well as vegetable fat. They are also present in the blood to enable the bidirectional transference of adipose fat and blood glucose from the liver, and are a major component of human skin oils. (Wikipedia) De novo biosynthesis of triglycerides is also known as the phosphatidic acid pathway, and it is mainly associated with the liver and adipose tissue. All membrane-localized enzymes are coloured dark green in the image. First, dihydroxyacetone phosphate (or glycerone phosphate) from glycolysis is used by the cytosolic enzyme glycerol-3-phosphate dehydrogenase [NAD(+)] to synthesize sn-glycerol 3-phosphate. Second, the mitochondrial outer membrane enzyme glycerol-3-phosphate acyltransferase esterifies an acyl-group to the sn-1 position of sn-glycerol 3-phosphate to form 1-acyl-sn-glycerol 3-phosphate (lysophosphatidic acid or LPA). The next three steps are localized to the endoplasmic reticulum membrane. The enzyme 1-acyl-sn-glycerol-3-phosphate acyltransferase converts LPA into phosphatidic acid (1,2-diacyl-sn-glycerol 3-phosphate) by esterifying an acyl-group to the sn-2 position of the glycerol backbone. Next, magnesium-dependent phosphatidate phosphatase catalyzes the conversion of phosphatidic acid into diacylglycerol. Last, the enzyme diacylglycerol O-acyltransferase synthesizes triacylglycerol from diacylglycerol and a fatty acyl-CoA.

Reactions:
1. NADH + Dihydroxyacetone phosphate + Hydrogen Ion => NAD + Glycerol 3-phosphate; catalyst: Glycerol-3-phosphate dehydrogenase [NAD(+)], cytoplasmic (GPD1)
2. Anteisoheneicosanoyl-CoA + Glycerol 3-phosphate => Coenzyme A + LPA(a-21:0/0:0); catalyst: Glycerol-3-phosphate acyltransferase 1, mitochondrial (GPAM)
3. Eicosanoyl-CoA + LPA(a-21:0/0:0) => Coenzyme A + PA(a-21:0/20:0); catalyst: 1-acyl-sn-glycerol-3-phosphate acyltransferase alpha (AGPAT1)
4. Water + PA(a-21:0/20:0) => DG(a-21:0/20:0/0:0) + Phosphate; catalyst: Phosphatidate phosphatase LPIN1 (LPIN1)
5. Pentadecanoyl-CoA + DG(a-21:0/20:0/0:0) => Coenzyme A + TG(a-21:0/20:0/15:0); catalyst: Diacylglycerol O-acyltransferase 1 (DGAT1)

Linked pathways:
Glycolysis via Dihydroxyacetone phosphate

Proteins:
Glycerol-3-phosphate acyltransferase 1, mitochondrial (GPAM, Q9HCL2); Glycerol-3-phosphate dehydrogenase [NAD(+)], cytoplasmic (GPD1, P21695); 1-acyl-sn-glycerol-3-phosphate acyltransferase alpha (AGPAT1, Q99943); Diacylglycerol O-acyltransferase 1 (DGAT1, O75907); Phosphatidate phosphatase LPIN1 (LPIN1, Q14693)

Metabolites:
Anteisoheneicosanoyl-CoA; Coenzyme A; DG(a-21:0/20:0/0:0); Dihydroxyacetone phosphate; Eicosanoyl-CoA; Glycerol 3-phosphate; Hydrogen Ion; LPA(a-21:0/0:0); NAD; NADH; PA(a-21:0/20:0); Pentadecanoyl-CoA; Phosphate; TG(a-21:0/20:0/15:0); Water

References:
PMID 18238778, PMID 21873652, PMID 16214399, PMID 8944226, PMID 24549054, PMID 7772607, PMID 14702039, PMID 17974005

Pathway: De Novo Triacylglycerol Biosynthesis TG(a-21:0/20:0/15:0) (SMP0038130, PW039034)